# Starch and sucrose metabolism - Bibersteinia trehalosi USDA-ARS-USMARC-190
KEGG pathway btra00500
Organism: Bibersteinia trehalosi USDA-ARS-USMARC-190 (Prokaryotes > Bacteria > other Gammaproteobacteria > Bibersteinia)
Projected from a reference pathway through KEGG orthologs, so not all of it need apply to this organism.
Class: Metabolism > Carbohydrate metabolism

Glycogen biosynthesis, glucose-1P => glycogen/starch (module M00854, complete in this genome):
Step 1: D-Glucose 1-phosphate => UDP-glucose. UTP + D-Glucose 1-phosphate <=> Diphosphate + UDP-glucose (R00289, EC 2.7.7.9). Catalysed by UTP--glucose-1-phosphate uridylyltransferase: F544_11680.
Step 2: UDP-glucose => Amylose. Reaction R00292. No gene is listed for this step.
Step 3: From the substrate of step 1: D-Glucose 1-phosphate => ADP-glucose. ATP + D-Glucose 1-phosphate <=> Diphosphate + ADP-glucose (R00948, EC 2.7.7.27). Catalysed by glucose-1-phosphate adenylyltransferase: F544_12690.
Step 4: ADP-glucose => Amylose. ADP-glucose + Amylose <=> ADP + Amylose (R02421, EC 2.4.1.21). Catalysed by starch synthase: F544_12700.
Step 5: Amylose <=> Starch (R02110, EC 2.4.1.18). Catalysed by 1,4-alpha-glucan branching enzyme: F544_12670.

Further reactions:
* Starch => D-Glucose 1-phosphate. Starch + Orthophosphate <=> Amylose + D-Glucose 1-phosphate (R02111, EC 2.4.1.1). Catalysed by glycogen phosphorylase: F544_13040, F544_5610; 4-alpha-glucanotransferase: F544_5630, F544_17070; glycogen debranching enzyme: F544_12680.
* D-Glucose 6-phosphate <=> D-Fructose 6-phosphate (R00771, EC 5.3.1.9). Catalysed by glucose-6-phosphate isomerase: F544_17720.
* alpha,alpha'-Trehalose 6-phosphate => D-Glucose + D-Glucose 6-phosphate. H2O + alpha,alpha'-Trehalose 6-phosphate <=> D-Glucose + D-Glucose 6-phosphate (R00837, EC 3.2.1.93). Catalysed by trehalose-6-phosphate hydrolase: F544_17980.
* alpha,alpha-Trehalose => alpha,alpha'-Trehalose 6-phosphate. alpha,alpha-Trehalose + Protein N(pi)-phospho-L-histidine <=> alpha,alpha'-Trehalose 6-phosphate + Protein histidine (R02780, EC 2.7.1.201). Catalysed by sugar PTS system EIIA component: F544_19330; trehalose PTS system EIIBC or EIIBCA component: F544_17990.
* 6-Phospho-beta-D-glucosyl-(1,4)-D-glucose => D-Glucose 6-phosphate + D-Glucose. 6-Phospho-beta-D-glucosyl-(1,4)-D-glucose + H2O <=> D-Glucose + D-Glucose 6-phosphate (R00839, EC 3.2.1.86). Catalysed by 6-phospho-beta-glucosidase: F544_18710.
* Starch <=> Dextrin + Maltose (R02112, EC 3.2.1.1). Catalysed by alpha-amylase: F544_5590.
* Maltose => Maltose 6'-phosphate. Protein N(pi)-phospho-L-histidine + Maltose <=> Protein histidine + Maltose 6'-phosphate (R04111, EC 2.7.1.208). Catalysed by sugar PTS system EIIA component: F544_19330.
* Maltose => D-Glucose + Amylose. Amylose + n D-Glucose <=> n Maltose (R05196, EC 2.4.1.25). Catalysed by 4-alpha-glucanotransferase: F544_5630, F544_17070.
* Maltodextrin => Maltose. Maltodextrin + H2O <=> Maltose (R11262, EC 3.2.1.1). Catalysed by alpha-amylase: F544_5590.
* Sucrose => D-Glucose + D-Fructose. Sucrose + H2O <=> D-Fructose + D-Glucose (R00801, EC 3.2.1.26). Catalysed by beta-fructofuranosidase: F544_19200.
* D-Fructose => D-Fructose 6-phosphate. ATP + D-Fructose <=> ADP + D-Fructose 6-phosphate (R00760, EC 2.7.1.4). Catalysed by fructokinase: F544_19210.
* Sucrose => Sucrose 6-phosphate. Sucrose + Protein N(pi)-phospho-L-histidine <=> Sucrose 6-phosphate + Protein histidine (R00811, EC 2.7.1.211). Catalysed by sucrose PTS system EIIBCA or EIIBC component: F544_4890.
* Sucrose 6-phosphate => D-Fructose + D-Glucose 6-phosphate. Sucrose 6-phosphate + H2O <=> D-Fructose + D-Glucose 6-phosphate (R03921, EC 3.2.1.26). Catalysed by beta-fructofuranosidase: F544_19200.

Modules complete in this genome:
* Glycogen biosynthesis, glucose-1P => glycogen/starch (M00854)
